S95_minglc_871_04-11-2021 (andreas-wagner-uzh/community-assembly-2022): Reactions with no subsystem (part 3 of 3)
Organism: an organism or community that the file does not name
748 reactions.

- O2 + pdx5p → Pyridoxal phosphate + H2O2 in the cytosol. ijo1366_ECOLI_1112_PDX5POi, no gene assigned.
- Pyridoxal phosphate + D-Alanine → Pyruvate + pyam5p in the cytosol. ijo1366_ECOLI_380_ALATA_D2, no gene assigned.
- H2O + O2 + pyam5p → Pyridoxal phosphate + H2O2 + NH3 in the cytosol. ijo1366_ECOLI_978_PYAM5PO, no gene assigned.
- H2O + Pyridoxal phosphate → Phosphate + pydx in the cytosol. ijo1366_ECOLI_1013_PYDXPP, no gene assigned.
- H2O + acg5sa → Acetate + glu5sa in the cytosol. ijo1366_ECOLI_311_NACODA, no gene assigned.
- ATP + fpram → ADP + Phosphate + 2 H+ + air in the cytosol. ijo1366_ECOLI_488_PRAIS, no gene assigned.
- H2O + NAD + air → NADH + 2 for + 3 H+ + 4ampm in the cytosol. ijo1366_ECOLI_364_AMPMS2, no gene assigned.
- ATP + for + Tetrahydrofolate → ADP + Phosphate + 10-Formyltetrahydrofolate in the cytosol. Formate-tetrahydrofolate ligase, no gene assigned.
- ATP + 4ampm → ADP + 2mahmp in the cytosol. ijo1366_ECOLI_251_PMPK, no gene assigned.
- H+ + oxalcoa → CO2 + forcoa in the cytosol. Oxalyl-CoA decarboxylase, no gene assigned.
- H2O + imp ⇌ fprica in the cytosol. ijo1366_ECOLI_946_IMPC, no gene assigned.
- NAD + CoA + Acetaldehyde ⇌ NADH + Acetyl-CoA + H+ in the cytosol. ijo1366_ECOLI_289_ACALD, no gene assigned.
- Acetyl-CoA + D-Alanine ⇌ CoA + 2-Amino-4-oxopentanoate in the cytosol. 2-amino-4-ketopentanoate thiolase, no gene assigned.
- Acetyl-CoA + acnam ⇌ CoA + N-Acetyl-9-O-acetylneuraminate in the cytosol. Acetyl-CoA:N-acetylneuraminate 9-O-acetyltransferase, no gene assigned.
- Acetyl-CoA + Decanoyl-CoA ⇌ CoA + 3oddcoa in the cytosol. Acetyl-CoA C-acyltransferase (decanoyl-CoA) (r), no gene assigned.
- Acetyl-CoA + hxa → Acetate + hxcoa in the cytosol. ijo1366_ECOLI_303_HXCT, no gene assigned.
- H2O + hxcoa → CoA + H+ + hxa in the cytosol. ijo1366_ECOLI_942_FACOAE60, no gene assigned.
- Acetyl-CoA + tdcoa ⇌ CoA + 3ohdcoa in the cytosol. Acetyl-CoA C-acyltransferase (tetradecanoyl-CoA) (r), no gene assigned.
- Acetyl-CoA + gam1p → CoA + H+ + acgam1p in the cytosol. ijo1366_ECOLI_296_G1PACT, no gene assigned.
- UTP + H+ + acgam1p → PPi + uacgam in the cytosol. ijo1366_ECOLI_314_UAGDP, no gene assigned.
- uacgam ⇌ uacmam in the cytosol. ijo1366_ECOLI_1158_UAG2E, no gene assigned.
- uacgam + Phosphoenolpyruvate → Phosphate + uaccg in the cytosol. ijo1366_ECOLI_1119_UAGCVT, no gene assigned.
- H2O + NAD + Acetaldehyde → NADH + Acetate + 2 H+ in the cytosol. ijo1366_ECOLI_290_ALDD2x, no gene assigned.
- H2O + NAD + HYXN → NADH + H+ + xan in the cytosol. ijo1366_ECOLI_941_HXAND, no gene assigned.
- rbflvrd + 2 feenter → 2 Fe2+ + 2 H+ + Riboflavin + 2 Enterochelin in the cytosol. ijo1366_ECOLI_25_FEENTERR3, no gene assigned.
- Fe2+ + ppp9 → Heme + 2 H+ in the cytosol. ijo1366_ECOLI_754_FCLT, no gene assigned.
- ATP + Riboflavin → ADP + fmn + H+ in the cytosol. ijo1366_ECOLI_557_RBFK, no gene assigned.
- ATP + fmn + H+ → PPi + FAD in the cytosol. ijo1366_ECOLI_486_FMNAT, no gene assigned.
- NADPH + fmn + H+ → NADP + Reduced FMN in the cytosol. ijo1366_ECOLI_762_FMNRx2, no gene assigned.
- 2 Generic ferrioxamine-Fe-III + Reduced FMN → 2 Fe2+ + fmn + 2 H+ + 2 feoxam-un in the cytosol. Ferroxamine reductase, no gene assigned.
- 2 fecrm + Reduced FMN → 2 Fe2+ + fmn + 2 H+ + 2 fecrm-un in the cytosol. Ferrichrome reductase, no gene assigned.
- 2 cpgn + Reduced FMN → 2 Fe2+ + fmn + 2 H+ + 2 cpgn-un in the cytosol. ijo1366_ECOLI_17_CPGNR2, no gene assigned.
- 3 H2O + Enterochelin → 3 2,3-dihydroxybenzoylserine + 3 H+ in the cytosol. ijo1366_ECOLI_730_ENTERES, no gene assigned.
- NADPH + 2 H+ + 1pyr5c → NADP + L-Proline in the cytosol. ijo1366_ECOLI_60_P5CR, no gene assigned.
- H2O + FAD + Deoxycholate ⇌ Cholate + fadh2 in the cytosol. deoxycholate:FAD oxidoreductase (7alpha-dehydroxylating), no gene assigned.
- NADH + FAD + H+ → NAD + fadh2 in the cytosol. ijo1366_ECOLI_737_FADRx, no gene assigned.
- ATP + H+ + 23dhb → PPi + 23dhba in the cytosol. ijo1366_ECOLI_66_DHBS, no gene assigned.
- NADPH + H+ + dxyl5p → NADP + 2me4p in the cytosol. ijo1366_ECOLI_724_DXPRIi, no gene assigned.
- H2O + tre → 2 D-Glucose in the cytosol. ijo1366_ECOLI_1025_TREH, no gene assigned.
- NADH + O2 + H+ + 3-Hydroxyphenylacetate ⇌ H2O + NAD + Homogentisate in the cytosol. 3-hydroxyphenylacetate,NADH:oxygen oxidoreductase (6-hydroxylating), no gene assigned.
- NADPH + H+ + 5dglcn ⇌ NADP + glcn in the cytosol. ijo1366_ECOLI_268_5DGLCNR, no gene assigned.
- ATP + glcn → ADP + H+ + 6pgc in the cytosol. ijo1366_ECOLI_496_GNK, no gene assigned.
- NADP + 6pgc → NADPH + CO2 + ru5p-D in the cytosol. ijo1366_ECOLI_279_GND, no gene assigned.
- ru5p-D ⇌ ara5p in the cytosol. ijo1366_ECOLI_1138_A5PISO, no gene assigned.
- H2O + Phosphoenolpyruvate + ara5p → Phosphate + kdo8p in the cytosol. ijo1366_ECOLI_419_KDOPS, no gene assigned.
- H2O + kdo8p → Phosphate + KDO in the cytosol. ijo1366_ECOLI_950_KDOPP, no gene assigned.
- ATP + gdp ⇌ ADP + GTP in the cytosol. ijo1366_ECOLI_494_NDPK1, no gene assigned.
- 2-Dehydro-L-gulonate + NADPH + H+ → NADP + glcn in the cytosol. 2-Dehydro-L-gulonate reductase to gluconate (NADPH), no gene assigned.
- L-Threonine → 2-Oxobutyrate + NH3 in the cytosol. ijo1366_ECOLI_1153_THRD_L, no gene assigned.
- ATP + CO2 + NH3 ⇌ ADP + 2 H+ + cbp in the cytosol. ijo1366_ECOLI_454_CBMKr, no gene assigned.
- L-Aspartate + cbp → Phosphate + H+ + cbasp in the cytosol. ijo1366_ECOLI_437_ASPCT, no gene assigned.
- H2O + dhor-S ⇌ H+ + cbasp in the cytosol. ijo1366_ECOLI_694_DHORTS, no gene assigned.
- 2sephchc → Pyruvate + 2shchc in the cytosol. ijo1366_R08166, no gene assigned.
- H2O + GDP-mannose → 2 H+ + GMP + man1p in the cytosol. GDP-mannose phyrophosphatase, no gene assigned.
- ATP + GMP ⇌ ADP + gdp in the cytosol. ijo1366_ECOLI_513_GK1, no gene assigned.
- H2O + GMP → Phosphate + gsn in the cytosol. ijo1366_ECOLI_851_NTD9, no gene assigned.
- ATP + skm → ADP + H+ + skm5p in the cytosol. ijo1366_ECOLI_561_SHKK, no gene assigned.
- Phosphoenolpyruvate + skm5p ⇌ Phosphate + 3psme in the cytosol. ijo1366_ECOLI_1118_PSCVT, no gene assigned.
- 3psme → Phosphate + chor in the cytosol. ijo1366_ECOLI_244_CHORS, no gene assigned.
- chor → Pyruvate + 4hbz in the cytosol. ijo1366_ECOLI_617_CHRPL, no gene assigned.
- 4hbz + octdp → PPi + 3ophb in the cytosol. ijo1366_ECOLI_255_HBZOPT, no gene assigned.
- H+ + 3ophb → CO2 + 2-Octaprenylphenol in the cytosol. ijo1366_ECOLI_239_OPHBDC, no gene assigned.
- 0.5 O2 + 2-Octaprenylphenol → 2-Octaprenyl-6-hydroxyphenol in the cytosol. ijo1366_ECOLI_169_OPHHX, no gene assigned.
- chor → pphn in the cytosol. ijo1366_ECOLI_619_CHORM, no gene assigned.
- H+ + pphn → H2O + CO2 + phpyr in the cytosol. ijo1366_ECOLI_924_PPNDH, no gene assigned.
- ATP + H+ + cbi ⇌ C03279 + adocbi in the cytosol. ECOLI_449_CBIAT, no gene assigned.
- ATP + H+ + cbl1 ⇌ adocbl + C03279 in the cytosol. ECOLI_450_CBLAT, no gene assigned.
- H2O + C03279 → Phosphate + PPi + H+ in the cytosol. ECOLI_1007_PPA2, no gene assigned.
- H2O + CDP-1,2-ditetradecanoylglycerol → CMP + 2 H+ + 1,2-ditetradecanoyl-sn-glycerol 3-phosphate in the cytosol. ijo1366_ECOLI_612_CDAPPA140, no gene assigned.
- H2O + NAD + pacald → NADH + 2 H+ + pac in the cytosol. ECOLI_968_ALDD19x, no gene assigned.
- etha → Acetaldehyde + NH3 in the cytosol. ijo1366_ECOLI_731_ETHAAL, no gene assigned.
- H2O + GTP → PPi + Cyclic pyranopterin monophosphate; C18239 in the cytosol. Cyclic pyranopterin monophosphate synthase, no gene assigned.
- ATP + N-Acetyl-D-glucosamine → ADP + H+ + acgam6p in the cytosol. ijo1366_ECOLI_313_ACGAMK, no gene assigned.
- H2O + NADP + 4-Oxobutanoate → NADPH + Succinate + 2 H+ in the cytosol. ijo1366_ECOLI_974_SSALy, no gene assigned.
- Octadecenoyl-CoA (n-C18:1CoA) → Trans-Octadec-2-enoyl-CoA in the cytosol. ECOLI_1113_ODECOAI, no gene assigned.
- H2O + 2(alpha-D-Mannosyl-6-phosphate)-D-glycerate → glyc-R + man6p in the cytosol. ijo1366_ECOLI_960_MANPGH, no gene assigned.
- ATP + glyc-R → ADP + H+ + 3pg in the cytosol. ijo1366_ECOLI_510_GLYCK, no gene assigned.
- H2O + 2pg ⇌ Phosphate + glyc-R in the cytosol. D-Glycerate-2-phosphate phosphohydrolase, no gene assigned.
- ATP + all-D → ADP + H+ + all6p in the cytosol. ijo1366_ECOLI_388_ALLK, no gene assigned.
- all6p ⇌ Allulose 6-phosphate in the cytosol. ijo1366_ECOLI_389_ALLPI, no gene assigned.
- H2O + camp → AMP + H+ in the cytosol. ijo1366_ECOLI_587_PDE1, no gene assigned.
- glycogen → Branching glycogen in the cytosol. ijo1366_ECOLI_847_GLBRAN2, no gene assigned.
- fadh2 + 2 arbtn → FAD + 2 Fe2+ + 2 H+ + 2 Aerobactin minus Fe3 in the cytosol. ECOLI_12_ARBTNR1, no gene assigned.
- NADPH + O2 + H+ ⇌ NADP + H2O2 in the cytosol. NADPH:oxygen oxidoreductase, no gene assigned.
- NAD + Thiomorpholine 3-carboxylate ⇌ NADH + H+ + 3,4-Dehydrothiomorpholine-3-carboxylate in the cytosol. thiomorpholine-3-carboxylate:NAD+ 5,6-oxidoreductase, no gene assigned.
- dhor-S + Q → orot + QH2 in the cytosol. ijo1366_ECOLI_696_DHORD2, no gene assigned.
- NADPH + H+ + Q → NADP + QH2 in the cytosol. ijo1366_ECOLI_906_NADPHQR2, no gene assigned.
- H2O + O2 + etha ⇌ NH3 + H2O2 + gcald in the cytosol. Ethanolamine:oxygen oxidoreductase (deaminating), no gene assigned.
- dhnpt ⇌ 6-hydroxymethyl dihydropterin + gcald in the cytosol. Dihydroneopterin aldolase reversible, no gene assigned.
- NADH + H+ + aacoa ⇌ NAD + 3hbcoa in the cytosol. 3-hydroxyacyl-CoA dehydrogenase (acetoacetyl-CoA), no gene assigned.
- NAD + 3htdcoa → NADH + H+ + 3otdcoa in the cytosol. ECOLI_215_HACD6i, no gene assigned.
- NADPH + O2 + H+ + Cholesterol ⇌ H2O + NADP + Cholesterol-5alpha,6alpha-epoxide in the cytosol. rxn11556, no gene assigned.
- NADP + D-Arabinose ⇌ NADPH + H+ + D-Arabinono-1,4-lactone in the cytosol. D-Arabinose:NADP+ 1-oxidoreductase, no gene assigned.
- NADPH + H+ + 5apru → NADP + 5aprbu in the cytosol. ijo1366_ECOLI_265_APRAUR, no gene assigned.
- H2O + 5aprbu → Phosphate + 4r5au in the cytosol. ijo1366_ECOLI_264_PMDPHT, no gene assigned.
- 4r5au + db4p → 2 H2O + Phosphate + dmlz in the cytosol. ijo1366_ECOLI_261_RBFSa, no gene assigned.
- 2 dmlz → Riboflavin + 4r5au in the cytosol. ijo1366_ECOLI_19_RBFSb, no gene assigned.
- H+ + Phosphatidylserine (ditetradec-7-enoyl, n-C14:1) → CO2 + Phosphatidylethanolamine (ditetradec-7-enoyl, n-C14:1) in the cytosol. ijo1366_ECOLI_927_PSD141, no gene assigned.
- H2O + O2 + Gamma-glutamyl-putrescine → H2O2 + NH3 + Gamma-glutamyl-gamma-butyraldehyde in the cytosol. ijo1366_ECOLI_812_GGPTRCO, no gene assigned.
- (S)-3-Hydroxyoctadecanoyl-CoA + NAD → 3oodcoa + NADH + H+ in the cytosol. ECOLI_211_HACD8i, no gene assigned.
- adphep-LD + Phospho-heptosyl-heptosyl-kdo2-lipidA → ADP + H+ + Heptosyl-phospho-heptosyl-heptosyl-kdo2-lipidA in the cytosol. ijo1366_ECOLI_356_HEPT3, no gene assigned.
- ipdp ⇌ dmpp in the cytosol. ijo1366_ECOLI_1061_IPDDI, no gene assigned.
- ipdp + dmpp → PPi + Geranyldiphosphate in the cytosol. ijo1366_ECOLI_707_DMATT, no gene assigned.
- ipdp + Geranyldiphosphate → PPi + Farnesyldiphosphate in the cytosol. ijo1366_ECOLI_853_GRTT, no gene assigned.
- 8 ipdp + Farnesyldiphosphate → 8 PPi + udcpdp in the cytosol. Undecaprenyl diphosphate synthase, no gene assigned.
- H2O + udcpdp → Phosphate + H+ + Undecaprenylphosphate in the cytosol. Undecaprenyl-diphosphatase, no gene assigned.
- 8 ipdp + Farnesyldiphosphate → 8 PPi + C03543 in the cytosol. ECOLI_768_UDCPDPS, no gene assigned.
- 5 ipdp + Farnesyldiphosphate → 5 PPi + octdp in the cytosol. ijo1366_ECOLI_767_OCTDPS, no gene assigned.
- L-ribulose-5-phosphate ⇌ D-Xylulose5-phosphate in the cytosol. ijo1366_ECOLI_1140_RBP4E, no gene assigned.
- Ring 1,2-epoxyphenylacetyl-CoA ⇌ 2-oxepin-2(3H)-ylideneacetyl-CoA in the cytosol. Ring 1,2-epoxyphenylacetyl-CoA isomerase (oxepin-CoA forming), no gene assigned.
- 2-hexadecanoyl-sn-glycerol 3-phosphate + H2O → 2 H+ + Glycerol-3-phosphate + hdca in the cytosol. ijo1366_ECOLI_149_LPLIPAL2A160, no gene assigned.
- Glycerol-3-phosphate + Cis-octadec-11-enoyl-[acyl-carrier protein] (n-C18:1) → 1-octadec-11-enoyl-sn-glycerol 3-phosphate + ACP in the cytosol. ijo1366_ECOLI_841_G3PAT181, no gene assigned.
- Glycerol-3-phosphate + Tetradecanoyl-phosphate (n-C14:1) → 1-tetradec-7-enoyl-sn-glycerol 3-phosphate + Phosphate + H+ in the cytosol. Acyl-phosphate:glycerol-3-phosphate acyltransferase (C14:1), no gene assigned.
- Glycerol-3-phosphate + Q → Glycerone-phosphate + QH2 in the cytosol. ijo1366_ECOLI_843_G3PD5, no gene assigned.
- Glycerol-3-phosphate + CDP-1,2-dioctadecanoylglycerol → CMP + H+ + Phosphatidylglycerophosphate (dioctadecanoyl, n-C18:0) in the cytosol. ijo1366_ECOLI_605_PGSA180, no gene assigned.
- H2O + Phosphatidylglycerophosphate (dioctadecanoyl, n-C18:0) → Phosphate + Phosphatidylglycerol (dioctadecanoyl, n-C18:0) in the cytosol. ijo1366_ECOLI_1000_PGPP180, no gene assigned.
- 2-Acyl-sn-glycero-3-phosphoethanolamine (n-C16:0) + ATP + hdca → PPi + AMP + Phosphatidylethanolamine (dihexadecanoyl, n-C16:0) in the cytosol. ijo1366_ECOLI_90_2AGPEAT160, no gene assigned.
- 2 1,2-Benzoquinone monoimine ⇌ 2 H+ + Isophenoxazine in the cytosol. 6-iminocyclohexa-2,4-dienone oxidoreductase (dimerizing), no gene assigned.
- H2O + imp → Phosphate + ins in the cytosol. ijo1366_ECOLI_944_NTD11, no gene assigned.
- O2 + 2 ins ⇌ 2 H2O + 2 5'-Oxoinosine in the cytosol. Nucleoside:oxygen 5'-oxidoreductase, no gene assigned.
- O2 + ins ⇌ H2O + 9-Riburonosylhypoxanthine in the cytosol. Nucleoside:oxygen 5'-oxidoreductase, no gene assigned.
- 2 O2 + H2S → Sulfate + 2 H+ in the cytosol. ijo1366_ECOLI_1044_H2SO, no gene assigned.
- H2O + Undecaprenyl phosphate-4-amino-4-formyl-L-arabinose → for + Undecaprenyl phosphate-4-amino-4-deoxy-L-arabinose in the cytosol. ijo1366_ECOLI_1032_UPLA4FNF, no gene assigned.
- H2O + Hexadecanoyl-phosphate (n-C16:1) → Phosphate + 2 H+ + Hexadecenoate (n-C16:1) in the cytosol. Acylphosphatase (C16:1), no gene assigned.
- H2O + Palmitoyl-CoA → CoA + H+ + hdca in the cytosol. ijo1366_ECOLI_1004_FACOAE160, no gene assigned.
- fadh2 + 2 Generic ferrioxamine-Fe-III → FAD + 2 Fe2+ + 2 H+ + 2 feoxam-un in the cytosol. ECOLI_749_FEOXAMR1, no gene assigned.
- H2O + ATP + H+ → ITP + NH3 in the cytosol. ijo1366_ECOLI_518_ATPHs, no gene assigned.
- 2-hexadec-9-enoyl-sn-glycerol 3-phosphate + H2O → 2 H+ + Glycerol-3-phosphate + Hexadecenoate (n-C16:1) in the cytosol. ijo1366_ECOLI_148_LPLIPAL2A161, no gene assigned.
- ATP + 2 D-Alanine ⇌ ADP + Phosphate + H+ + alaala in the cytosol. ijo1366_ECOLI_5_ALAALAr, no gene assigned.
- 1,2-Diacyl-sn-glycerol (ditetradecanoyl, n-C14:0) + ATP → ADP + H+ + 1,2-ditetradecanoyl-sn-glycerol 3-phosphate in the cytosol. ijo1366_ECOLI_48_DAGK140, no gene assigned.
- ATP + CMP ⇌ ADP + cdp in the cytosol. ijo1366_ECOLI_452_CYTK1, no gene assigned.
- cdp + trdrd → H2O + trdox + dcdp in the cytosol. ijo1366_ECOLI_592_RNDR3, no gene assigned.
- 2-Acyl-sn-glycero-3-phosphoglycerol (n-C18:0) + ATP + ocdca → PPi + AMP + Phosphatidylglycerol (dioctadecanoyl, n-C18:0) in the cytosol. ijo1366_ECOLI_117_2AGPGAT180, no gene assigned.
- 2pg ⇌ H2O + Phosphoenolpyruvate in the cytosol. ijo1366_ECOLI_173_ENO, no gene assigned.
- NAD + (R)-Mandelate ⇌ NADH + H+ + Benzoylformate in the cytosol. rxn02687, no gene assigned.
- NAD + (S)-Mandelate ⇌ NADH + H+ + Benzoylformate in the cytosol. rxn02689, no gene assigned.
- 23dhmb → H2O + 3mob in the cytosol. ijo1366_ECOLI_69_DHAD1, no gene assigned.
- ipdp + pendp → PPi + all-trans-Hexaprenyl diphosphate in the cytosol. PPTT, no gene assigned.
- 3-keto-L-gulonate-6-phosphate + H+ → CO2 + xu5p-L in the cytosol. ijo1366_ECOLI_182_KG6PDC, no gene assigned.
- NADPH + H+ + tpalm2eACP → NADP + palmACP in the cytosol. ijo1366_ECOLI_918_EAR160y, no gene assigned.
- H2O + Glycerol 2-phosphate; C02979 → Phosphate + glyc in the cytosol. Glycerol-2-phosphate phosphatase, no gene assigned.
- glyc → H2O + Lactaldehyde in the cytosol. Glycerol hydro-lyase, no gene assigned.
- NAD + 3hadpcoa ⇌ NADH + H+ + oxadpcoa in the cytosol. 3-hydroxyadipyl-CoA dehydrogenase (NAD+), no gene assigned.
- ATP + uamr + L-alanine-D-glutamate-meso-2,6-diaminoheptanedioate-D-alanine → ADP + Phosphate + H+ + um4p in the cytosol. ijo1366_ECOLI_1071_UM4PL, no gene assigned.
- NAD + 3c2hmp → NADH + H+ + 3c4mop in the cytosol. ijo1366_ECOLI_178_IPMD, no gene assigned.
- H+ + 3c4mop → CO2 + 4mop in the cytosol. ijo1366_ECOLI_180_OMCDC, no gene assigned.
- trdrd + L-methionine-R-sulfoxide; C15998 → H2O + L-Methionine + trdox in the cytosol. L-methionine-R-sulfoxide reductase, no gene assigned.
- H2O + Maltoheptaose → D-Glucose + Maltohexaose in the cytosol. ijo1366_ECOLI_954_MLTG5, no gene assigned.
- NAD + galctn-L → NADH + H+ + tagur in the cytosol. L-galactonate oxidoreductase, no gene assigned.
- ADP + thymd ⇌ AMP + dtmp in the cytosol. ADP:thymidine 5'-phosphotransferase, no gene assigned.
- ATP + dtmp ⇌ ADP + dTDP in the cytosol. ijo1366_ECOLI_476_DTMPK, no gene assigned.
- ATP + dTDP ⇌ ADP + TTP in the cytosol. ijo1366_ECOLI_475_NDPK4, no gene assigned.
- H2O + TTP → PPi + H+ + dtmp in the cytosol. ijo1366_ECOLI_719_NTPP7, no gene assigned.
- NADH + H+ + 2 no → H2O + NAD + n2o in the cytosol. ijo1366_ECOLI_891_NHFRBO, no gene assigned.
- Hexadecenoyl-CoA (n-C16:1CoA) ⇌ hdcoa in the cytosol. 3-cis-2-trans-enoyl-CoA isomerase, no gene assigned.
- CoA + CO2 + 3-Ketosphingosine ⇌ L-Serine + hdcoa in the cytosol. rxn03457, no gene assigned.
- L-Serine + Pyrazole ⇌ H2O + beta-Pyrazol-1-ylalanine in the cytosol. L-Serine hydro-lyase (adding pyrazole), no gene assigned.
- L-Serine + CDP-1,2-ditetradecanoylglycerol → CMP + H+ + Phosphatidylserine (ditetradecanoyl, n-C14:0) in the cytosol. ijo1366_ECOLI_613_PSSA140, no gene assigned.
- NADPH + H+ + tmrs2eACP → NADP + myrsACP in the cytosol. ijo1366_ECOLI_915_EAR140y, no gene assigned.
- H2O + myrsACP → H+ + ACP + ttdca in the cytosol. ijo1366_ECOLI_965_FA140ACPHi, no gene assigned.
- Phosphate + H+ + myrsACP → ACP + Tetradecanoyl-phosphate (n-C14:0) in the cytosol. Acyl-(acyl carrier protein):phosphate acyltransferase (C14:0), no gene assigned.
- H+ + orot5p → CO2 + ump in the cytosol. ijo1366_ECOLI_923_OMPDC, no gene assigned.
- NADP + (S)-3-(Imidazol-5-yl)lactate ⇌ NADPH + H+ + Imidazole pyruvate in the cytosol. (S)-3-(Imidazol-5-yl)lactate:NADP+ oxidoreductase, no gene assigned.
- H2O + ppgpp → PPi + gdp in the cytosol. ijo1366_ECOLI_1005_PPGPPDP, no gene assigned.
- NAD + 3hocoa → NADH + H+ + 3oocoa in the cytosol. ECOLI_207_HACD3i, no gene assigned.
- H2O + Cholesterol-5beta,6beta-epoxide ⇌ 3beta,5alpha,6beta-Cholestanetriol in the cytosol. 5,6beta-epoxy-5beta-cholestan-3beta-ol hydrolase, no gene assigned.
- 2-Methylcitrate → H2O + cis-2-Methylaconitate in the cytosol. ijo1366_ECOLI_155_MCITD, no gene assigned.
- H2O + cis-2-Methylaconitate ⇌ micit in the cytosol. 2-methylisocitrate dehydratase, no gene assigned.
- H2O + 5,6beta-Epoxy-5beta-cholestane ⇌ 5alpha-Cholestan-5alpha,6beta-diol in the cytosol. rxn11622, no gene assigned.
- ALCTT ⇌ 2-Oxo-3-hydroxyisovalerate in the cytosol. 2-Acetolactate methylmutase, no gene assigned.
- ATP + r15bp → ADP + PRPP in the cytosol. ijo1366_ECOLI_552_R15BPK, no gene assigned.
- H2O + gdptp → PPi + GTP in the cytosol. Guanosine 3'-diphosphate 5'-triphosphate 3'-diphosphatase, no gene assigned.
- GTP + cytd → gdp + CMP + H+ in the cytosol. ijo1366_ECOLI_658_CYTDK2, no gene assigned.
- anth ⇌ CO2 + Aniline in the cytosol. 2-Aminobenzoate carboxy-lyase, no gene assigned.
- 4abz ⇌ CO2 + Aniline in the cytosol. 4-Aminobenzoate carboxy-lyase, no gene assigned.
- H2O + LACT → D-Glucose + gal in the cytosol. ijo1366_ECOLI_952_LACZ, no gene assigned.
- ipdp + ditrans,hexacis-Nonaprenyl diphosphate ⇌ PPi + all trans Decaprenyl diphosphate in the cytosol. ditrans,hexacis-nonaprenyl-diphosphate:isopentenyl-diphosphatenonaprenylcistransferase, no gene assigned.
- ATP + dpcoa → ADP + CoA + H+ in the cytosol. ijo1366_ECOLI_474_DPCOAK, no gene assigned.
- glu1sa ⇌ 5aop in the cytosol. ijo1366_ECOLI_826_G1SAT, no gene assigned.
- 2 5aop → 2 H2O + H+ + ppbng in the cytosol. ijo1366_ECOLI_3_PPBNGS, no gene assigned.
- H2O + 4 ppbng → Hydroxymethylbilane + 4 NH3 in the cytosol. ijo1366_ECOLI_934_HMBS, no gene assigned.
- Hydroxymethylbilane → H2O + UroporphyrinogenIII in the cytosol. ijo1366_ECOLI_1048_UPP3S, no gene assigned.
- 4 H+ + UroporphyrinogenIII → 4 CO2 + cpppg3 in the cytosol. ijo1366_ECOLI_39_UPPDC1, no gene assigned.
- O2 + 2 H+ + cpppg3 → 2 H2O + 2 CO2 + pppg9 in the cytosol. ijo1366_ECOLI_635_CPPPGO, no gene assigned.
- 1.5 O2 + pppg9 → 3 H2O + ppp9 in the cytosol. ijo1366_ECOLI_2_PPPGO, no gene assigned.
- H2O + 1,6-anhydrous-N-Acetylmuramyl-tripeptide → L-alanine-D-glutamate-meso-2,6-diaminoheptanedioate + anhm in the cytosol. ijo1366_ECOLI_411_AM3PA, no gene assigned.
- arab-L ⇌ L-Ribulose in the cytosol. ijo1366_ECOLI_420_ARAI, no gene assigned.
- NADP + Isoamyl alcohol ⇌ NADPH + H+ + 3-Methylbutanal in the cytosol. 3-Methylbutanol:NADP oxidoreductase, no gene assigned.
- H2O + malttr → D-Glucose + Maltose in the cytosol. ijo1366_ECOLI_957_MLTG1, no gene assigned.
- fadh2 + 2 Aerobactin → FAD + 2 Fe2+ + 2 H+ + 2 Aerobactin minus Fe3 in the cytosol. Aerobactin reductase, no gene assigned.
- 6-Hydroxyhexan-6-olide ⇌ 6-Oxohexanoate in the cytosol. rxn12004, no gene assigned.
- ATP + acmana → ADP + H+ + acmanap in the cytosol. ijo1366_ECOLI_317_AMANK, no gene assigned.
- H2O + 1,2-dioctadec-11-enoyl-sn-glycerol 3-phosphate → 1,2-Diacyl-sn-glycerol (dioctadec-11-enoyl, n-C18:1) + Phosphate in the cytosol. ijo1366_ECOLI_991_PAPA181, no gene assigned.
- H2O + acon-C ⇌ icit in the cytosol. ijo1366_ECOLI_321_ACONTb, no gene assigned.
- H2O + sl26da → Succinate + 26dap-LL in the cytosol. ijo1366_ECOLI_1016_SDPDS, no gene assigned.
- 26dap-LL ⇌ 26dap-M in the cytosol. ijo1366_ECOLI_78_DAPE, no gene assigned.
- H+ + 26dap-M → CO2 + L-Lysine in the cytosol. ijo1366_ECOLI_80_DAPDC, no gene assigned.
- NAD + L-Lysine ⇌ NADH + NH3 + H+ + delta1-Piperideine-2-carboxylate in the cytosol. L-lysine:NAD+ oxidoreductase (deaminating, cyclizing), no gene assigned.
- 3 Malonyl-CoA + Feruloyl-CoA ⇌ 4 CoA + 3 CO2 + Homoeriodictyol in the cytosol. R06511, no gene assigned.
- 4 H+ + SufBCD with bound [2Fe-2S] cluster → [2Fe-2S] iron-sulfur cluster + SufBCD scaffold complex in the cytosol. SUF [2Fe-2S] Transfer, no gene assigned.
- H+ + 5-Formyltetrahydrofolate → H2O + methf in the cytosol. Aminomethyltransferase, no gene assigned.
- Tetradecenoyl-CoA (n-C14:1CoA) → (2E)-Tetradecenoyl-CoA in the cytosol. ECOLI_1152_TDECOAI, no gene assigned.
- 3-Hydroxyanthranilate ⇌ CO2 + o-Aminophenol in the cytosol. rxn01931, no gene assigned.
- fadh2 + 2 fe3hox → FAD + 2 Fe2+ + 2 H+ + 2 fe3hox-un in the cytosol. Fe(III)hydroxamate reductase, no gene assigned.
- 3-phosphoadenylylsulfate + Phenol → Adenosine 3-5-bisphosphate + Arylsulfate in the cytosol. 3'-Phosphoadenylylsulfate:phenol sulfotransferase, no gene assigned.
- NAD + udpglcur → NADH + CO2 + UDP-4-keto-pyranose in the cytosol. ijo1366_ECOLI_1105_UDPGDC, no gene assigned.
- H2O + GTP → for + H+ + ahdt in the cytosol. ijo1366_ECOLI_862_GTPCI, no gene assigned.
- H2O + ahdt → PPi + H+ + dhpmp in the cytosol. ijo1366_ECOLI_361_DNTPPA, no gene assigned.
- 2-Dehydro-L-gulonate + NADPH + H+ → NADP + idon-L in the cytosol. ijo1366_ECOLI_135_2DGULRy, no gene assigned.
- 4-Carboxy-2-oxo-3-hexenedioate ⇌ 4-Carboxy-2-hydroxyhexa-2,4-dienedioate in the cytosol. 4-Carboxy-2-oxo-3-hexenedioate delta2,delta4-2-oxo,delta3-isomerase, no gene assigned.
- 2 H+ + cbm → CO2 + NH3 in the cytosol. Carbamate deaminase, no gene assigned.
- CoA + 3odcoa → Acetyl-CoA + occoa in the cytosol. ECOLI_226_KAT4, no gene assigned.
- H2O + occoa → CoA + H+ + octa in the cytosol. ijo1366_ECOLI_982_FACOAE80, no gene assigned.
- 3 H2O + feenter → 3 2,3-dihydroxybenzoylserine + 3 H+ + fe3 in the cytosol. ijo1366_ECOLI_757_ENTERES2, no gene assigned.
- H2O + 2,3-Diaminopropionate → Pyruvate + 2 NH3 in the cytosol. ijo1366_ECOLI_64_DAPAL, no gene assigned.
- H2O + NAD → AMP + 2 H+ + Nicotinamide ribonucleotide in the cytosol. ijo1366_ECOLI_967_NADDP, no gene assigned.
- L-Carnitinyl-CoA ⇌ H2O + Crotonobetainyl-CoA in the cytosol. ijo1366_ECOLI_638_CRNCDH, no gene assigned.
- H2O + Cystathionine → NH3 + Pyruvate + Homocysteine in the cytosol. Cystathionine L-homocysteine-lyase (deaminating), no gene assigned.
- Homocysteine + 5mthf → L-Methionine + H+ + Tetrahydrofolate in the cytosol. ijo1366_ECOLI_274_METS, no gene assigned.
- 3-oxo-cis-vacc-11-enoyl-[acyl-carrier protein] + NADPH + H+ → (R)-3-hydroxy-cis-vacc-11-enoyl-[acyl-carrier protein] + NADP in the cytosol. ijo1366_ECOLI_225_3OAR181, no gene assigned.
- Putrescine + ametam → H+ + 5mta + Spermidine in the cytosol. ijo1366_ECOLI_398_SPMS, no gene assigned.
- ATP + GSH + Spermidine → ADP + Phosphate + H+ + Glutathionylspermidine in the cytosol. ijo1366_ECOLI_515_GSPMDS, no gene assigned.
- H2O + NAD + betald → NADH + 2 H+ + glyb in the cytosol. ijo1366_ECOLI_575_BETALDHx, no gene assigned.
- NADPH + H+ + Cinchonidinone ⇌ NADP + Cinchonidine in the cytosol. Cinchonidinone:NADPH oxidoreductase, no gene assigned.
- H2O + Tetradecanoyl-phosphate (n-C14:1) → Phosphate + 2 H+ + Tetradecenoate (n-C14:1) in the cytosol. Acylphosphatase (C14:1), no gene assigned.
- 2-Acyl-sn-glycero-3-phosphoethanolamine (n-C14:1) + ATP + Tetradecenoate (n-C14:1) → PPi + AMP + Phosphatidylethanolamine (ditetradec-7-enoyl, n-C14:1) in the cytosol. ijo1366_ECOLI_87_2AGPEAT141, no gene assigned.
- ATP + 2ddglcn → ADP + H+ + 2ddg6p in the cytosol. ijo1366_ECOLI_129_DDGLK, no gene assigned.
- NADPH + O2 + H+ + 4beta-Hydroxymethyl-4alpha-methyl-5alpha-cholest-7-en-3beta-ol ⇌ 2 H2O + NADP + 3beta-Hydroxy-4beta-methyl-5alpha-cholest-7-ene-4alpha-carbaldehyde in the cytosol. 4,4-dimethyl-5a-cholest-7-en-3b-ol,hydrogen-donor:oxygen, no gene assigned.
- NADPH + O2 + H+ + Taxifolin ⇌ H2O + NADP + 2,3-Dihydrogossypetin in the cytosol. taxifolin,NADPH:oxygen oxidoreductase (8-hydroxylating), no gene assigned.
- FAD + ddcacoa ⇌ fadh2 + dd2coa in the cytosol. ijo1366_ECOLI_680_ACOAD5f, no gene assigned.
- H2O + GDP-mannose → gdp + H+ + man in the cytosol. ijo1366_ECOLI_804_GDPMNH, no gene assigned.
- ATP + man → ADP + H+ + man6p in the cytosol. ijo1366_ECOLI_539_HEX4, no gene assigned.
- O2 + mnl ⇌ H2O2 + man in the cytosol. Mannitol:oxygen oxidoreductase (cyclizing), no gene assigned.
- H2O + NAD + imp → NADH + H+ + xmp in the cytosol. ijo1366_ECOLI_945_IMPD, no gene assigned.
- 2-Inosose ⇌ H2O + D-2,3-Diketo 4-deoxy-epi-inositol in the cytosol. R05659, no gene assigned.
- ATP + 4ahmmp → ADP + H+ + 4ampm in the cytosol. ijo1366_ECOLI_250_HMPK1, no gene assigned.
- H2O + Phosphocreatine ⇌ Phosphate + Creatine in the cytosol. N-Phosphocreatine hydrolase, no gene assigned.
- H2O + Phosphatidylglycerophosphate (ditetradec-7-enoyl, n-C14:1) → Phosphate + Phosphatidylglycerol (ditetradec-7-enoyl, n-C14:1) in the cytosol. ijo1366_ECOLI_997_PGPP141, no gene assigned.
- ATP + 5mtr → ADP + H+ + methylthioribose-1-phosphate in the cytosol. ECOLI_275_MTRK, no gene assigned.
- rbflvrd + 2 Generic ferrioxamine-Fe-III → 2 Fe2+ + 2 H+ + Riboflavin + 2 feoxam-un in the cytosol. ECOLI_27_FEOXAMR3, no gene assigned.
- ATP + acglu → ADP + acg5p in the cytosol. ijo1366_ECOLI_316_ACGK, no gene assigned.
- ATP + gmhep7p → ADP + H+ + gmhep17bp in the cytosol. ijo1366_ECOLI_512_GMHEPK, no gene assigned.
- H2O + gmhep17bp → Phosphate + gmhep1p in the cytosol. ijo1366_ECOLI_849_GMHEPPA, no gene assigned.
- ATP + Phosphate ⇌ ADP + PPi in the cytosol. ijo1366_ECOLI_544_PPKr, no gene assigned.
- ATP + udp ⇌ ADP + UTP in the cytosol. ijo1366_ECOLI_570_NDPK2, no gene assigned.
- UTP + H+ + Glucose-1-phosphate → PPi + udpg in the cytosol. ijo1366_ECOLI_774_GALUi, no gene assigned.
- ATP + NAD → NADP + ADP + H+ in the cytosol. ijo1366_ECOLI_541_NADK, no gene assigned.
- ipdp + ditrans,tetracis-Heptaprenyl diphosphate ⇌ PPi + ditrans,pentacis-Octaprenyl diphosphate in the cytosol. ditrans,tetracis-heptaprenyl-diphosphate:isopentenyl-diphosphateheptaprenylcistransferase, no gene assigned.
- ATP + adn → ADP + AMP + H+ in the cytosol. ijo1366_ECOLI_341_ADNK1, no gene assigned.
- H2O + NAD + sucgsa → NADH + 2 H+ + sucglu in the cytosol. ijo1366_ECOLI_969_SGSAD, no gene assigned.
- ATP + thymd → ADP + H+ + dtmp in the cytosol. ijo1366_ECOLI_566_TMDK1, no gene assigned.
- trdrd + metsox-S-L → H2O + L-Methionine + trdox in the cytosol. ijo1366_ECOLI_1094_METSOXR1, no gene assigned.
- O2 + Isosalipurpol ⇌ H2O + Aureusidin in the cytosol. 2',4,4',6'-tetrahydroxychalcone:oxygen oxidoreductase, no gene assigned.
- L-Cysteine + IAOx N-oxide ⇌ H2O + S-(Indolylmethylthiohydroximoyl)-L-cysteine in the cytosol. R08608, no gene assigned.
- GTP → PPi + 35cgmp in the cytosol. ijo1366_R00434, no gene assigned.
- H2O + 35cgmp → H+ + GMP in the cytosol. 3',5'-cyclic-nucleotide phosphodiesterase, no gene assigned.
- NAD + 5beta-Cholestane-3alpha,7alpha,26-triol ⇌ NADH + H+ + 3alpha,7alpha-Dihydroxy-5beta-cholestan-26-al in the cytosol. rxn03282, no gene assigned.
- H2O + NAD + 3alpha,7alpha-Dihydroxy-5beta-cholestan-26-al ⇌ NADH + H+ + 3alpha,7alpha-Dihydroxy-5beta-cholestanate in the cytosol. 3alpha,7alpha-Dihydroxy-5beta-cholestan-26-al:NAD+ oxidoreductase, no gene assigned.
- GTP + L-Aspartate + imp → Phosphate + gdp + 2 H+ + dcamp in the cytosol. ijo1366_ECOLI_439_ADSS, no gene assigned.
- ATP + L-Aspartate + citr-L → PPi + AMP + H+ + argsuc in the cytosol. ijo1366_ECOLI_432_ARGSS, no gene assigned.
- ATP + L-Aspartate + NH3 → PPi + AMP + H+ + L-Asparagine in the cytosol. ijo1366_ECOLI_434_ASNS2, no gene assigned.
- H2O + L-Asparagine → L-Aspartate + NH3 in the cytosol. ijo1366_ECOLI_429_ASNN, no gene assigned.
- L-Aspartate + mql7 → H+ + Menaquinol + iasp in the cytosol. ijo1366_ECOLI_441_ASPO4, no gene assigned.
- ATP + L-Aspartate + 5aizc → ADP + Phosphate + H+ + 25aics in the cytosol. ijo1366_ECOLI_262_PRASCS, no gene assigned.
- L-Aspartate + H+ → CO2 + ala-B in the cytosol. ijo1366_ECOLI_440_ASP1DC, no gene assigned.
- ATP + ala-B + pant-R → PPi + AMP + H+ + pnto-R in the cytosol. ijo1366_ECOLI_378_PANTS, no gene assigned.
- ATP + pnto-R → ADP + H+ + 4-phosphopantothenate in the cytosol. ijo1366_ECOLI_545_PNTK, no gene assigned.
- NAD + 3hhcoa → NADH + H+ + 3ohcoa in the cytosol. ECOLI_199_HACD2i, no gene assigned.
- NADH + H+ + 3ohcoa ⇌ NAD + 3hhcoa in the cytosol. 3-hydroxyacyl-CoA dehydrogenase (3-oxohexanoyl-CoA), no gene assigned.
- NAD + 2 GSH ⇌ NADH + H+ + gthox in the cytosol. glutathione:NAD+ oxidoreductase, no gene assigned.
- NADPH + H+ + gthox ⇌ NADP + 2 GSH in the cytosol. ijo1366_ECOLI_858_GTHOr, no gene assigned.
- 2 GSH + Glutaredoxin (oxidized) → gthox + Glutaredoxin (reduced) in the cytosol. ijo1366_ECOLI_854_GRXR, no gene assigned.
- ADP + Glutaredoxin (reduced) → H2O + dadp + Glutaredoxin (oxidized) in the cytosol. ijo1366_ECOLI_347_RNDR1b, no gene assigned.
- H2O + 1,2-didodecanoyl-sn-glycerol 3-phosphate → 1,2-Diacyl-sn-glycerol (didodecanoyl, n-C12:0) + Phosphate in the cytosol. ijo1366_ECOLI_985_PAPA120, no gene assigned.
- 1,2-Diacyl-sn-glycerol (didodecanoyl, n-C12:0) + ATP → ADP + H+ + 1,2-didodecanoyl-sn-glycerol 3-phosphate in the cytosol. ijo1366_ECOLI_47_DAGK120, no gene assigned.